Organism: Methyloversatilis universalis
Category: Metabolite Pathway / Metabolic
Propagated by homology from SMP0653498

## Summary
The metabolism of 1-Acyl-sn-glycero-3-phosphoethanolamine compounds represents a tightly coordinated sequence of biosynthetic and degradative processes that connect lipid metabolism with central carbon pathways such as glycolysis. The pathway typically begins with the formation of glycerol 3-phosphate, generated through the NADPH-dependent reduction of dihydroxyacetone phosphate (DHAP) by glycerol-3-phosphate dehydrogenase, linking the lipid pathway to glycolytic intermediates. This glycerol 3-phosphate then serves as a foundational scaffold for phospholipid biosynthesis. In the first acylation step, glycerol-3-phosphate acyltransferase transfers an acyl group from a corresponding acyl-CoA (such as lauroyl-, myristoyl-, or palmitoyl-CoA) to the sn-1 position, producing a lysophosphatidic acid (LysoPA) species. A second acyl chain, typically unsaturated, is added at the sn-2 position by 1-acylglycerol-3-phosphate O-acyltransferase, forming a fully acylated phosphatidic acid (PA). This PA is then activated by CDP-diglyceride synthetase using cytidine triphosphate (CTP) to yield CDP-diacylglycerol (CDP-DG), a key intermediate in the biosynthesis of phospholipids. Through the action of phosphatidylserine synthase, L-serine is incorporated to form phosphatidylserine (PS), which is subsequently decarboxylated by phosphatidylserine decarboxylase to produce phosphatidylethanolamine (PE). This PE can then undergo N-acylation of its ethanolamine headgroup, catalyzed by phospholipase A1, which transfers an additional acyl group (often saturated) from an acyl-CoA to form 1-Acyl-sn-glycero-3-phosphoethanolamine (N-acyl-PE). At this point, the N-acyl-PE molecule may function as a membrane-associated signaling or structural lipid. However, it can also be routed back into central metabolism. Glycerophosphoryl diester phosphodiesterase hydrolyzes the compound to yield 1-acyl-sn-glycerol 3-phosphate, ethanolamine, and a proton. The liberated ethanolamine is further catabolized by ethanolamine ammonia-lyase, which converts it into acetaldehyde and ammonia. Acetaldehyde is then oxidized by acetaldehyde dehydrogenase in the presence of NAD⁺ and Coenzyme A to form acetyl-CoA, a core metabolic intermediate that feeds directly into the TCA cycle or glycolysis via the acetyl-CoA.

Pathway: 1-Acyl-sn-glycero-3-phosphoglycerol (N-C14:1) metabolism (SMP0696140)